# Cardiolipin Biosynthesis CL(20:4(5Z,8Z,11Z,14Z)/14:0/20:5(5Z,8Z,11Z,14Z,17Z)/22:5(7Z,10Z,13Z,16Z,19Z)) (SMP0672536)

Organism: Rattus norvegicus
Category: Metabolite Pathway / Metabolic

## Description
Cardiolipin (CL) is an important component of the inner mitochondrial membrane where it constitutes about 20% of the total lipid composition. It is essential for the optimal function of numerous enzymes that are involved in mitochondrial energy metabolism (Wikipedia). Cardiolipin biosynthesis occurs mainly in the mitochondria, but there also exists an alternative synthesis route for CDP-diacylglycerol that takes place in the endoplasmic reticulum. This second route may supplement this pathway. All membrane-localized enzymes are coloured dark green in the image. First, dihydroxyacetone phosphate (or glycerone phosphate) from glycolysis is used by the cytosolic enzyme glycerol-3-phosphate dehydrogenase [NAD(+)] to synthesize sn-glycerol 3-phosphate. Second, the mitochondrial outer membrane enzyme glycerol-3-phosphate acyltransferase esterifies an acyl-group to the sn-1 position of sn-glycerol 3-phosphate to form 1-acyl-sn-glycerol 3-phosphate (lysophosphatidic acid or LPA). Third, the enzyme 1-acyl-sn-glycerol-3-phosphate acyltransferase converts LPA into phosphatidic acid (PA or 1,2-diacyl-sn-glycerol 3-phosphate) by esterifying an acyl-group to the sn-2 position of the glycerol backbone. PA is then transferred to the inner mitochondrial membrane to continue cardiolipin synthesis. Fourth, magnesium-dependent phosphatidate cytidylyltransferase catalyzes the conversion of PA into CDP-diacylglycerol. Fifth, CDP-diacylglycerol--glycerol-3-phosphate 3-phosphatidyltransferase synthesizes phosphatidylglycerophosphate (PGP). Sixth, phosphatidylglycerophosphatase and protein-tyrosine phosphatase dephosphorylates PGP to form phosphatidylglycerol (PG). Last, cardiolipin synthase catalyzes the synthesis of cardiolipin by transferring a phosphatidyl group from a second CDP-diacylglycerol to PG. It requires a divalent metal cation cofactor.

## References
PMID 15057822, PMID 22673903, PMID 15489334, PMID 15632090